Path2Models BMID000000140372: Steroid biosynthesis
Organism: Cryptococcus neoformans var. neoformans serotype D (strain JEC21 / ATCC MYA-565)
21 reactions and 13 genes.
The model assigns no subsystems; reactions are grouped by the KEGG pathway of their KEGG reaction, so a group may be only a fragment of its pathway. Arrows are two-way because the pipeline did not curate directions.

1. R07486 (MNXR17337_i), EC 1.14.21.6, 1.3.3.-
   2 H(+) + 5-dehydroavenasterol ⇌ avenasterol  (intracellular)
   Genes: CNA05010

2. 5alpha-cholest-7-en-3beta-ol, NADH:oxygen 5-oxidoreductase (MNXR15305_i), EC 1.14.21.6
   2 H2O + cholesta-5,7-dien-3beta-ol + NAD(+) ⇌ H(+) + NADH(2-) + dioxygen + 5alpha-cholest-7-en-3beta-ol  (intracellular)
   Genes: CNA05010

3. 5alpha-cholest-7-en-3beta-ol, NADPH:oxygen 5-oxidoreductase (MNXR3339_i), EC 1.14.21.6, 1.3.3.2
   2 H2O + NADP(+) + cholesta-5,7-dien-3beta-ol ⇌ H(+) + dioxygen + NADPH + 5alpha-cholest-7-en-3beta-ol  (intracellular)
   Genes: CNA05010

4. sterol,NADPH:oxygen oxidoreductase (14-methyl cleaving) (MNXR33163_i), EC 1.14.13.70
   4 H2O + formate + 3 NADP(+) + 4α-methyl-5α-ergosta-8,14,24(28)-trien-3β-ol ⇌ 2 H(+) + obtusifoliol + 3 dioxygen + 3 NADPH  (intracellular)
   Genes: CNA00300

5. R07509 (MNXR60427_i), EC 1.14.13.72
   4 H2O + 4α-carboxy-4β-methyl-5α-cholesta-8,24-dien-3β-ol + 3 NADP(+) ⇌ 2 H(+) + 3 dioxygen + 3 NADPH + 14-demethyllanosterol  (intracellular)
   Genes: CNC02410

6. 4,4-dimethyl-5a-cholesta-8,24-dien-3b-ol:NADP+ D14-oxidoreductase (MNXR1000_i), EC 1.3.1.70
   H(+) + 4,4-dimethyl-5alpha-cholesta-8,14,24-trien-3beta-ol + NADPH ⇌ NADP(+) + 14-demethyllanosterol  (intracellular)
   Genes: CNA01070

7. ergosterol:NADP+ Delta24(24(1))-oxidoreductase (MNXR1022_i), EC 1.3.1.71
   H(+) + ergosta-5,7,22,24(28)-tetraen-3beta-ol + NADPH ⇌ NADP(+) + ergosterol  (intracellular)
   Genes: CNC04470

8. R07506 (MNXR60426_i)
   H(+) + ergosta-5,7,22,24(28)-tetraen-3beta-ol + NADPH ⇌ NADP(+) + ergosta-5,7,24(28)-trien-3beta-ol  (intracellular)
   Genes: CNF03720

9. 5alpha-cholest-7-en-3beta-ol, NAD(P)H:oxygen 5-oxidoreductase (MNXR60425_i), EC 1.14.21.6
   H(+) + ergosta-5,7,24(28)-trien-3beta-ol + NADPH ⇌ NADP(+) + episterol  (intracellular)
   Genes: CNA05010

10. R07497 (MNXR55133_i)
   fecosterol ⇌ episterol  (intracellular)
   Genes: CNA08290

11. R07491 (MNXR60422_i), EC 1.14.21.6
   episterol ⇌ ergosta-5,7,24(28)-trien-3beta-ol  (intracellular)
   Genes: CNA05010

12. R07483 (MNXR34688_i), EC 1.3.1.70
   H(+) + NADPH + 4α-methyl-5α-ergosta-8,14,24(28)-trien-3β-ol ⇌ NADP(+) + 4α-methyl-5α-ergosta-8,24-dien-3β-ol  (intracellular)
   Genes: CNA01070

13. R07494 (MNXR60423_i), EC 1.1.1.170
   CO(2) + 3-dehydro-4-methylzymosterol + NADPH ⇌ 4α-carboxy-4β-methyl-5α-cholesta-8,24-dien-3β-ol + NADP(+)  (intracellular)
   Genes: CNJ00460

14. Lanosterol,NADPH:oxygen oxidoreductase (14-methyl cleaving) (MNXR3255_i), EC 1.14.13.70
   2 H(+) + 3 dioxygen + lanosterol + 3 NADPH ⇌ 4,4-dimethyl-5alpha-cholesta-8,14,24-trien-3beta-ol + 4 H2O + formate + 3 NADP(+)  (intracellular)
   Genes: CNA00300

15. presqualene-diphosphate diphosphate-lyase (reducing, squalene-forming) (MNXR8602_i), EC 1.3.1.-, 1.3.1.96, 2.5.1.21
   H(+) + presqualene diphosphate + NADPH ⇌ diphosphate(3-) + squalene + NADP(+)  (intracellular)
   Genes: CNC05660

16. squalene,NADPH:oxygen oxidoreductase (2,3-epoxidizing) (MNXR4898_i), EC 1.14.13.132, 1.14.99.7
   H(+) + squalene + dioxygen + NADPH ⇌ (S)-2,3-epoxysqualene + H2O + NADP(+)  (intracellular)
   Genes: CND06110

17. (S)-2,3-Epoxysqualene mutase (cyclizing, lanosterol-forming) (MNXR3256_i), EC 5.4.99.7
   (S)-2,3-epoxysqualene ⇌ lanosterol  (intracellular)
   Genes: CND02520

18. farnesyl-diphosphate:farnesyl-diphosphate farnesyltransferase (MNXR59177_i), EC 2.5.1.-, 2.5.1.103, 2.5.1.21, 2.5.1.96
   2 Farnesyl diphosphate ⇌ diphosphate(3-) + presqualene diphosphate  (intracellular)
   Genes: CNC05660

19. R07481 (MNXR17333_i), EC 2.1.1.41
   H(+) + S-adenosyl-L-homocysteine + 24-methylenecycloartanol ⇌ cycloartenol + S-adenosyl-L-methionine  (intracellular)
   Genes: CNB03100

20. S-Adenosyl-L-methionine:zymosterol C-methyltransferase (MNXR55901_i), EC 2.1.1.41
   H(+) + fecosterol + S-adenosyl-L-homocysteine ⇌ S-adenosyl-L-methionine + zymosterol  (intracellular)
   Genes: CNB03100

21. Acyl-CoA:cholesterol O-acyltransferase (MNXR5661_i), EC 2.3.1.26
   cholesterol + acyl-CoA ⇌ CoA + cholesterol ester  (intracellular)
   Genes: CNF01130

Genes: CNA05010, CNC04470, CNF03720, CNA08290, CNA00300, CNA01070, CNB03100, CND02520, CNJ00460, CNC02410, CNF01130, CNC05660, CND06110